Drug metabolism - cytochrome P450 in Lactobacillus sp. HMSC066G01
Subsystem of Lactobacillus sp. HMSC066G01 (Tjmoutinho/Lactobacillus), a genome-scale metabolic model of Lactobacillus sp. HMSC066G01. It holds 3 reactions and 2 genes.
The model file names no subsystems; reactions are grouped by the subsystem or pathway that their identifiers have in BiGG, VMH, KEGG or MetaCyc, so a group may be only a fragment of its pathway.

1. 4-hydroxy-5-phenyltetrahydro-1,3-oxazin-2-one:NAD+ oxidoreductase (rxn11838_c), EC 1.1.1.1
   NAD + 4-Hydroxy-5-phenyltetrahydro-1,3-oxazin-2-one ⇌ NADH + H+ + 5-Phenyl-1,3-oxazinane-2,4-dione  (cytosol)
   Genes: 1739342_._3_._peg_._1104 or 1739342_._3_._peg_._515

2. alcophosphamide:NAD+ oxidoreductase (rxn11809_c), EC 1.1.1.1
   NADH + H+ + Aldophosphamide ⇌ NAD + Alcophosphamide  (cytosol)
   Genes: 1739342_._3_._peg_._1104 or 1739342_._3_._peg_._515

3. 2-phenyl-1,3-propanediol monocarbamate:NAD+ oxidoreductase (rxn11834_c), EC 1.1.1.1
   NAD + 2-Phenyl-1,3-propanediol monocarbamate ⇌ NADH + H+ + 3-Carbamoyl-2-phenylpropionaldehyde  (cytosol)
   Genes: 1739342_._3_._peg_._1104 or 1739342_._3_._peg_._515